Starch and sucrose metabolism in Salmonella enterica subsp enterica serovar Typhi str ST0208
Subsystem of AGORA2 Salmonella enterica subsp enterica serovar Typhi str ST0208, a genome-scale metabolic model of Salmonella enterica subsp enterica serovar Typhi str ST0208, version 2.01. It holds 23 reactions and 25 genes.

- Maltose + maltotriose => D-glucose + Maltotetraose in the cytosol. Amylomaltase (maltotriose) (EC 2.4.1.25), encoded by Y3W_RS0115875. MetaNetX MNXR94163.
- H2O + alpha-Methyl-D-glucoside <=> D-glucose + methanol in the cytosol. beta-glucosidase (methyl-alpha-D-glucoside) (EC 3.2.1.21), encoded by Y3W_RS0108025 or WP_000871556.1. MetaNetX MNXR94312.
- H2O + beta-Methylglucoside <=> D-glucose + methanol in the cytosol. beta-glucosidase (EC 3.2.1.21), encoded by Y3W_RS0108025 or WP_000871556.1. MetaNetX MNXR94313.
- 2 Sucrose <=> 1F-beta-D-Fructosylsucrose + D-glucose in the cytosol. Sucrose:sucrose 1F-beta-D-fructosyltransferase, encoded by WP_000191411.1 or Y3W_RS0117805.
- Maltose + Maltotetraose => D-glucose + maltopentaose in the cytosol. Amylomaltase (maltotetraose) (EC 2.4.1.25), encoded by Y3W_RS0115875. MetaNetX MNXR94164.
- Maltose + maltopentaose => D-glucose + Maltohexaose in the cytosol. Amylomaltase (maltopentaose) (EC 2.4.1.25), encoded by Y3W_RS0115875. MetaNetX MNXR94165.
- Maltose + Maltohexaose => D-glucose + maltoheptaose in the cytosol. Amylomaltase (maltohexaose) (EC 2.4.1.25), encoded by Y3W_RS0115875. MetaNetX MNXR94166.
- maltoheptaose + phosphate <=> D-Glucose 1-phosphate + Maltohexaose in the cytosol. Maltodextrin phosphorylase (maltoheptaose) (EC 2.4.1.1), encoded by Y3W_RS0115870 or WP_000082255.1. MetaNetX MNXR39736.
- 3-Phospho-D-glyceroyl phosphate + D-Glucose 1-phosphate => 3-Phospho-D-glycerate + Alpha-D-Glucose 1,6-bisphosphate in the cytosol. 3 phospho D glyceroyl phosphate alpha D glucose 1 phosphate 6 phosphotransferase, encoded by Y3W_RS0101900.
- CTP + D-Glucose 1-phosphate + H+ <=> CDPglucose + Diphosphate in the cytosol. Glucose-1-phosphate cytidylyltransferase (EC 2.7.7.33), encoded by Y3W_RS0104740 or WP_000648783.1. MetaNetX MNXR71287.
- 2 D-Glucose 1-phosphate + H+ => Alpha-D-Glucose 1,6-bisphosphate + D-glucose in the cytosol. D Glucose 1 phosphate D glucose 1 phosphate 6 phosphotransferase irreversible, encoded by WP_000037582.1.
- maltopentaose + phosphate <=> D-Glucose 1-phosphate + Maltotetraose in the cytosol. Maltodextrin phosphorylase (maltopentaose) (EC 2.4.1.1), encoded by Y3W_RS0115870 or WP_000082255.1. MetaNetX MNXR83380.
- Maltohexaose + phosphate <=> D-Glucose 1-phosphate + maltopentaose in the cytosol. Maltodextrin phosphorylase (maltohexaose) (EC 2.4.1.1), encoded by Y3W_RS0115870 or WP_000082255.1. MetaNetX MNXR39735.
- cellobiose + H2O => 2 D-glucose in the cytosol. 1,4-beta-D-Glucan glucohydrolase (EC 3.2.1.21), encoded by Y3W_RS0108025 or WP_000871556.1. MetaNetX MNXR6106.
- ATP + cellobiose => 6-Phospho-beta-D-glucosyl-(1,4)-D-glucose + ADP + H+ in the cytosol. beta-glucoside kinase, cellobiose kinase, encoded by WP_001257320.1 or Y3W_RS0113590. MetaNetX MNXR26477.
- ADP alpha-D-glucoside(2-) => ADP + Glycogen + H+ in the cytosol. glycogen synthase (ADPGlc) (EC 2.4.1.21), encoded by Y3W_RS0115835. MetaNetX MNXR80378.
- Glycogen + phosphate => D-Glucose 1-phosphate in the cytosol. glycogen phosphorylase, encoded by (Y3W_RS0115870 or WP_000082255.1) or (Y3W_RS0115840 or WP_000993423.1). MetaNetX MNXR93939.
- H2O + Maltose => 2 D-glucose in the cytosol. Alpha-Glucosidase (EC 3.2.1.20), encoded by WP_001087028.1 or (Y3W_RS0115255 or WP_071525141.1). KEGG R00028; MetaNetX MNXR101350.
- H2O + Maltose 6-phosphate => D-Glucose 6-phosphate + D-glucose in the cytosol. maltose-6-phosphate hydrolase (EC 3.2.1.122), no gene assigned. MetaNetX MNXR93691.
- D-Glucose 6-phosphate + UDPglucose => H+ + alpha,alpha-Trehalose 6-phosphate + UDP in the cytosol. alpha,alpha-trehalose-phosphate synthase (UDP-forming) (EC 2.4.1.15), encoded by Y3W_RS0116105. MetaNetX MNXR69996.
- H2O + alpha,alpha-Trehalose 6-phosphate => phosphate + Trehalose in the cytosol. trehalose-phosphatase (EC 3.1.3.12), encoded by Y3W_RS0116100. MetaNetX MNXR5121.
- H2O + Trehalose => 2 D-glucose in the cytosol. Alpha, Alpha-Trehalase (EC 3.2.1.28), encoded by WP_000934251.1 or Y3W_RS0108980. KEGG R06103; MetaNetX MNXR95163.
- Acetyl-CoA + Maltose <=> Acetyl-maltose + CoA in the cytosol. maltose O-acetyltransferase (EC 2.3.1.79), encoded by Y3W_RS0117400 or WP_001278793.1. MetaNetX MNXR3392.

Genes: Y3W_RS0115875, Y3W_RS0108025, WP_000871556.1, WP_001257320.1, Y3W_RS0113590, Y3W_RS0101900, Y3W_RS0104740, WP_000648783.1, WP_000037582.1, Y3W_RS0115870, WP_000082255.1, Y3W_RS0115840, WP_000993423.1, Y3W_RS0115835, WP_001087028.1, Y3W_RS0115255, WP_071525141.1, Y3W_RS0117400, WP_001278793.1, WP_000191411.1, Y3W_RS0117805, Y3W_RS0116100, Y3W_RS0116105, WP_000934251.1, Y3W_RS0108980